GCF_002902945.1 (allons42/eBiota): Cell Envelope Biosynthesis
Organism: an organism or community that the file does not name
118 reactions and 63 genes.
The model file names no subsystems; reactions are grouped by the subsystem or pathway that their identifiers have in BiGG, VMH, KEGG or MetaCyc, so a group may be only a fragment of its pathway.

1. 3-oxoacyl-[acyl-carrier-protein] reductase (n-C4:0), EC 1.1.1.100
   Acetoacetyl-ACP + H+ + NADPH ⇌ (3R)-3-Hydroxyacyl-[acyl-carrier protein] + NADP+  (cytosol)
   Genes: WP_035986252.1 or WP_054934184.1 or WP_054934713.1 or WP_060609065.1 or WP_060610591.1

2. 3-hydroxyacyl-[acyl-carrier-protein] dehydratase (n-C4:0), EC 4.2.1.58
   (3R)-3-Hydroxyacyl-[acyl-carrier protein] → But-2-enoyl-[acyl-carrier protein] + H2O  (cytosol)
   Genes: WP_035990836.1

3. Enoyl-[acyl-carrier-protein] reductase (NADH) (n-C4:0), EC 2.3.1.-
   But-2-enoyl-[acyl-carrier protein] + H+ + NADH → Butyryl-ACP (n-C4:0ACP) + NAD+  (cytosol)
   Genes: WP_035990752.1 or WP_054931468.1 or WP_054932651.1

4. 3-oxoacyl-[acyl-carrier-protein] synthase (n-C6:0), EC 2.3.1.86
   Butyryl-ACP (n-C4:0ACP) + H+ + Malonyl-[acyl-carrier protein] → 3-Oxohexanoyl-[acyl-carrier protein] + Acyl carrier protein + CO2  (cytosol)
   Genes: WP_035990176.1 or WP_054934034.1 or WP_060601870.1

5. 3-oxoacyl-[acyl-carrier-protein] reductase (n-C6:0), EC 2.3.1.86
   3-Oxohexanoyl-[acyl-carrier protein] + H+ + NADPH ⇌ (R)-3-Hydroxyhexanoyl-[acyl-carrier protein] + NADP+  (cytosol)
   Genes: WP_035986252.1 or WP_054934184.1 or WP_054934713.1 or WP_060609065.1 or WP_060610591.1

6. 3-hydroxyacyl-[acyl-carrier-protein] dehydratase (n-C6:0), EC 4.2.1.59
   (R)-3-Hydroxyhexanoyl-[acyl-carrier protein] → H2O + Trans-Hex-2-enoyl-[acyl-carrier protein]  (cytosol)
   Genes: WP_035990836.1

7. Enoyl-[acyl-carrier-protein] reductase (NADH) (n-C6:0), EC 2.3.1.-
   H+ + NADH + Trans-Hex-2-enoyl-[acyl-carrier protein] → Hexanoyl-ACP (n-C6:0ACP) + NAD+  (cytosol)
   Genes: WP_035990752.1 or WP_054931468.1 or WP_054932651.1

8. 3-oxoacyl-[acyl-carrier-protein] synthase (n-C8:0), EC 2.3.1.86
   H+ + Hexanoyl-ACP (n-C6:0ACP) + Malonyl-[acyl-carrier protein] → 3-Oxooctanoyl-[acyl-carrier protein] + Acyl carrier protein + CO2  (cytosol)
   Genes: WP_035990176.1 or WP_054934034.1 or WP_060601870.1

9. 3-oxoacyl-[acyl-carrier-protein] reductase (n-C8:0), EC 2.3.1.86
   3-Oxooctanoyl-[acyl-carrier protein] + H+ + NADPH ⇌ (R)-3-Hydroxyoctanoyl-[acyl-carrier protein] + NADP+  (cytosol)
   Genes: WP_035986252.1 or WP_054934184.1 or WP_054934713.1 or WP_060609065.1 or WP_060610591.1

10. 3-hydroxyacyl-[acyl-carrier-protein] dehydratase (n-C8:0), EC 4.2.1.59
   (R)-3-Hydroxyoctanoyl-[acyl-carrier protein] → H2O + Trans-Oct-2-enoyl-[acyl-carrier protein]  (cytosol)
   Genes: WP_035990836.1

11. Enoyl-[acyl-carrier-protein] reductase (NADH) (n-C8:0), EC 2.3.1.-
   H+ + NADH + Trans-Oct-2-enoyl-[acyl-carrier protein] → NAD+ + Octanoyl-ACP (n-C8:0ACP)  (cytosol)
   Genes: WP_035990752.1 or WP_054931468.1 or WP_054932651.1

12. 3-oxoacyl-[acyl-carrier-protein] synthase (n-C10:0), EC 2.3.1.86
   H+ + Malonyl-[acyl-carrier protein] + Octanoyl-ACP (n-C8:0ACP) → 3-Oxodecanoyl-[acyl-carrier protein] + Acyl carrier protein + CO2  (cytosol)
   Genes: WP_035990176.1 or WP_054934034.1 or WP_060601870.1

13. 3-oxoacyl-[acyl-carrier-protein] reductase (n-C10:0), EC 2.3.1.86
   3-Oxodecanoyl-[acyl-carrier protein] + H+ + NADPH ⇌ (R)-3-Hydroxydecanoyl-[acyl-carrier protein] + NADP+  (cytosol)
   Genes: WP_035986252.1 or WP_054934184.1 or WP_054934713.1 or WP_060609065.1 or WP_060610591.1

14. 3-hydroxyacyl-[acyl-carrier-protein] dehydratase (n-C10:0), EC 4.2.1.59
   (R)-3-Hydroxydecanoyl-[acyl-carrier protein] → H2O + Trans-Dec-2-enoyl-[acyl-carrier protein]  (cytosol)
   Genes: WP_035990836.1

15. Enoyl-[acyl-carrier-protein] reductase (NADH) (n-C10:0), EC 2.3.1.-
   H+ + NADH + Trans-Dec-2-enoyl-[acyl-carrier protein] → Decanoyl-ACP (n-C10:0ACP) + NAD+  (cytosol)
   Genes: WP_035990752.1 or WP_054931468.1 or WP_054932651.1

16. 3-oxoacyl-[acyl-carrier-protein] synthase (n-C12:0), EC 2.3.1.86
   Decanoyl-ACP (n-C10:0ACP) + H+ + Malonyl-[acyl-carrier protein] → 3-Oxododecanoyl-[acyl-carrier protein] + Acyl carrier protein + CO2  (cytosol)
   Genes: WP_035990176.1 or WP_054934034.1 or WP_060601870.1

17. 3-oxoacyl-[acyl-carrier-protein] reductase (n-C12:0), EC 2.3.1.86
   3-Oxododecanoyl-[acyl-carrier protein] + H+ + NADPH ⇌ (R)-3-Hydroxydodecanoyl-[acyl-carrier protein] + NADP+  (cytosol)
   Genes: WP_035986252.1 or WP_054934184.1 or WP_054934713.1 or WP_060609065.1 or WP_060610591.1

18. 3-hydroxyacyl-[acyl-carrier-protein] dehydratase (n-C12:0), EC 4.2.1.59
   (R)-3-Hydroxydodecanoyl-[acyl-carrier protein] → H2O + Trans-Dodec-2-enoyl-[acyl-carrier protein]  (cytosol)
   Genes: WP_035990836.1

19. Enoyl-[acyl-carrier-protein] reductase (NADH) (n-C12:0), EC 2.3.1.-
   H+ + NADH + Trans-Dodec-2-enoyl-[acyl-carrier protein] → Dodecanoyl-ACP (n-C12:0ACP) + NAD+  (cytosol)
   Genes: WP_035990752.1 or WP_054931468.1 or WP_054932651.1

20. 3-oxoacyl-[acyl-carrier-protein] synthase (n-C14:0), EC 2.3.1.86
   Dodecanoyl-ACP (n-C12:0ACP) + H+ + Malonyl-[acyl-carrier protein] → 3-Oxotetradecanoyl-[acyl-carrier protein] + Acyl carrier protein + CO2  (cytosol)
   Genes: WP_035990176.1 or WP_054934034.1 or WP_060601870.1

21. 3-oxoacyl-[acyl-carrier-protein] reductase (n-C14:0), EC 2.3.1.86
   3-Oxotetradecanoyl-[acyl-carrier protein] + H+ + NADPH ⇌ (R)-3-Hydroxytetradecanoyl-[acyl-carrier protein] + NADP+  (cytosol)
   Genes: WP_035986252.1 or WP_054934184.1 or WP_054934713.1 or WP_060609065.1 or WP_060610591.1

22. 3-hydroxyacyl-[acyl-carrier-protein] dehydratase (n-C14:0), EC 4.2.1.59
   (R)-3-Hydroxytetradecanoyl-[acyl-carrier protein] → H2O + Trans-Tetradec-2-enoyl-[acyl-carrier protein]  (cytosol)
   Genes: WP_035990836.1

23. Enoyl-[acyl-carrier-protein] reductase (NADH) (n-C14:0), EC 2.3.1.-
   H+ + NADH + Trans-Tetradec-2-enoyl-[acyl-carrier protein] → Myristoyl-ACP (n-C14:0ACP) + NAD+  (cytosol)
   Genes: WP_035990752.1 or WP_054931468.1 or WP_054932651.1

24. 3-oxoacyl-[acyl-carrier-protein] synthase (n-C16:0), EC 2.3.1.86
   H+ + Malonyl-[acyl-carrier protein] + Myristoyl-ACP (n-C14:0ACP) → 3-Oxohexadecanoyl-[acyl-carrier protein] + Acyl carrier protein + CO2  (cytosol)
   Genes: WP_035990176.1 or WP_054934034.1 or WP_060601870.1

25. 3-oxoacyl-[acyl-carrier-protein] reductase (n-C16:0), EC 2.3.1.86
   3-Oxohexadecanoyl-[acyl-carrier protein] + H+ + NADPH ⇌ R-3-hydroxypalmitoyl-[acyl-carrier protein] + NADP+  (cytosol)
   Genes: WP_035986252.1 or WP_054934184.1 or WP_054934713.1 or WP_060609065.1 or WP_060610591.1

26. 3-hydroxyacyl-[acyl-carrier-protein] dehydratase (n-C16:0), EC 4.2.1.59
   R-3-hydroxypalmitoyl-[acyl-carrier protein] → H2O + Trans-Hexadec-2-enoyl-[acyl-carrier protein]  (cytosol)
   Genes: WP_035990836.1

27. Enoyl-[acyl-carrier-protein] reductase (NADH) (n-C16:0), EC 1.3.1.9
   H+ + NADH + Trans-Hexadec-2-enoyl-[acyl-carrier protein] → NAD+ + Palmitoyl-ACP (n-C16:0ACP)  (cytosol)
   Genes: WP_035990752.1 or WP_054931468.1 or WP_054932651.1

28. 3-oxoacyl-[acyl-carrier-protein] synthase (n-C18:0), EC 2.3.1.41
   H+ + Malonyl-[acyl-carrier protein] + Palmitoyl-ACP (n-C16:0ACP) → 3-Oxooctadecanoyl-[acyl-carrier protein] + Acyl carrier protein + CO2  (cytosol)
   Genes: WP_035990176.1 or WP_054934034.1 or WP_060601870.1

29. 3-oxoacyl-[acyl-carrier-protein] reductase (n-C18:0), EC 1.1.1.100
   3-Oxooctadecanoyl-[acyl-carrier protein] + H+ + NADPH ⇌ (R)-3-Hydroxyoctadecanoyl-[acyl-carrier protein] + NADP+  (cytosol)
   Genes: WP_035986252.1 or WP_054934184.1 or WP_054934713.1 or WP_060609065.1 or WP_060610591.1

30. 3-hydroxyacyl-[acyl-carrier-protein] dehydratase (n-C18:0), EC 4.2.1.61
   (R)-3-Hydroxyoctadecanoyl-[acyl-carrier protein] → H2O + Trans-octadec-2-enoyl-[acyl-carrier protein]  (cytosol)
   Genes: WP_035990836.1

31. Enoyl-[acyl-carrier-protein] reductase (NADH) (n-C18:0), EC 1.3.1.9
   H+ + NADH + Trans-octadec-2-enoyl-[acyl-carrier protein] → NAD+ + Octadecanoyl-ACP (n-C18:0ACP)  (cytosol)
   Genes: WP_035990752.1 or WP_054931468.1 or WP_054932651.1

32. Enoyl-[acyl-carrier-protein] reductase (NADPH) (n-C18:0), EC 1.3.1.10
   H+ + NADPH + Trans-octadec-2-enoyl-[acyl-carrier protein] → NADP+ + Octadecanoyl-ACP (n-C18:0ACP)  (cytosol)
   Genes: WP_035990752.1 or WP_054932651.1

33. Acyl-[acyl-carrier-protein] synthetase (n-C14:0), EC 6.2.1.20
   Acyl carrier protein + ATP + Tetradecanoate (n-C14:0) → AMP + Myristoyl-ACP (n-C14:0ACP) + Diphosphate  (cytosol)
   Genes: WP_004197638.1 or WP_060601551.1

34. Acyl-[acyl-carrier-protein] synthetase  (n-C14:1), EC 6.2.1.20
   Acyl carrier protein + ATP + Tetradecenoate (n-C14:1) → AMP + Diphosphate + Cis-tetradec-7-enoyl-[acyl-carrier protein] (n-C14:1)  (cytosol)
   Genes: WP_004197638.1 or WP_060601551.1

35. 3-oxoacyl-[acyl-carrier-protein] synthase (n-C16:1), EC 2.3.1.41
   H+ + Malonyl-[acyl-carrier protein] + Cis-tetradec-7-enoyl-[acyl-carrier protein] (n-C14:1) → 3-oxo-cis-palm-9-eoyl-[acyl-carrier protein] + Acyl carrier protein + CO2  (cytosol)
   Genes: WP_035990176.1 or WP_054934034.1 or WP_060601870.1

36. 3-oxoacyl-[acyl-carrier-protein] reductase (n-C16:1), EC 1.1.1.100
   3-oxo-cis-palm-9-eoyl-[acyl-carrier protein] + H+ + NADPH → (R)-3-hydroxy-cis-palm-9-eoyl-[acyl-carrier protein] + NADP+  (cytosol)
   Genes: WP_035986252.1 or WP_054934184.1 or WP_054934713.1 or WP_060609065.1 or WP_060610591.1

37. 3-hydroxyacyl-[acyl-carrier-protein] dehydratase (n-C16:1), EC 4.2.1.61
   (R)-3-hydroxy-cis-palm-9-eoyl-[acyl-carrier protein] → H2O + Trans-3-cis-9-palmitoleoyl-[acyl-carrier protein]  (cytosol)
   Genes: WP_035990836.1

38. Enoyl-[acyl-carrier-protein] reductase (NADH) (n-C16:1), EC 1.3.1.9
   H+ + NADH + Trans-3-cis-9-palmitoleoyl-[acyl-carrier protein] → Cis-hexadec-9-enoyl-[acyl-carrier protein] (n-C16:1) + NAD+  (cytosol)
   Genes: WP_035990752.1 or WP_054931468.1 or WP_054932651.1

39. 3-oxoacyl-[acyl-carrier-protein] synthase (n-C18:1), EC 2.3.1.179
   H+ + Cis-hexadec-9-enoyl-[acyl-carrier protein] (n-C16:1) + Malonyl-[acyl-carrier protein] → 3-oxo-cis-vacc-11-enoyl-[acyl-carrier protein] + Acyl carrier protein + CO2  (cytosol)
   Genes: WP_035990176.1 or WP_054934034.1 or WP_060601870.1

40. 3-oxoacyl-[acyl-carrier-protein] reductase (n-C18:1), EC 1.1.1.100
   3-oxo-cis-vacc-11-enoyl-[acyl-carrier protein] + H+ + NADPH → (R)-3-hydroxy-cis-vacc-11-enoyl-[acyl-carrier protein] + NADP+  (cytosol)
   Genes: WP_035986252.1 or WP_054934184.1 or WP_054934713.1 or WP_060609065.1 or WP_060610591.1

41. 3-hydroxyacyl-[acyl-carrier-protein] dehydratase (n-C18:1), EC 4.2.1.61
   (R)-3-hydroxy-cis-vacc-11-enoyl-[acyl-carrier protein] → H2O + Trans-3-cis-11-vacceoyl-[acyl-carrier protein]  (cytosol)
   Genes: WP_035990836.1

42. Enoyl-[acyl-carrier-protein] reductase (NADH) (n-C18:1), EC 1.3.1.9
   H+ + NADH + Trans-3-cis-11-vacceoyl-[acyl-carrier protein] → NAD+ + Cis-octadec-11-enoyl-[acyl-carrier protein] (n-C18:1)  (cytosol)
   Genes: WP_035990752.1 or WP_054931468.1 or WP_054932651.1

43. Enoyl-[acyl-carrier-protein] reductase (NADPH) (n-C18:1), EC 1.3.1.10
   H+ + NADPH + Trans-3-cis-11-vacceoyl-[acyl-carrier protein] → NADP+ + Cis-octadec-11-enoyl-[acyl-carrier protein] (n-C18:1)  (cytosol)
   Genes: WP_035990752.1 or WP_054932651.1

44. Acyl-[acyl-carrier-protein] synthetase  (n-C16:0), EC 6.2.1.20
   Acyl carrier protein + ATP + Hexadecanoate (n-C16:0) → AMP + Palmitoyl-ACP (n-C16:0ACP) + Diphosphate  (cytosol)
   Genes: WP_004197638.1 or WP_060601551.1

45. Acyl-[acyl-carrier-protein] synthetase  (n-C16:1)
   Acyl carrier protein + ATP + Hexadecenoate (n-C16:1) → AMP + Cis-hexadec-9-enoyl-[acyl-carrier protein] (n-C16:1) + Diphosphate  (cytosol)
   Genes: WP_004197638.1 or WP_060601551.1

46. Acyl-[acyl-carrier-protein] synthetase  (n-C18:1)
   Acyl carrier protein + ATP + Octadecenoate (n-C18:1) → AMP + Cis-octadec-11-enoyl-[acyl-carrier protein] (n-C18:1) + Diphosphate  (cytosol)
   Genes: WP_004197638.1 or WP_060601551.1

47. Acyl-[acyl-carrier-protein] synthetase  (n-C18:0), EC 6.2.1.20
   Acyl carrier protein + ATP + Octadecanoate (n-C18:0) → AMP + Octadecanoyl-ACP (n-C18:0ACP) + Diphosphate  (cytosol)
   Genes: WP_004197638.1 or WP_060601551.1

48. Acyl-[acyl-carrier-protein] synthetase  (n-C12:0), EC 6.2.1.
   Acyl carrier protein + ATP + Dodecanoate (n-C12:0) → AMP + Dodecanoyl-ACP (n-C12:0ACP) + Diphosphate  (cytosol)
   Genes: WP_004197638.1 or WP_060601551.1

49. Acyl-[acyl-carrier-protein] synthetase  (n-C10:0), EC 6.2.1.20
   Acyl carrier protein + ATP + Decanoate (n-C10:0) → AMP + Decanoyl-ACP (n-C10:0ACP) + Diphosphate  (cytosol)
   Genes: WP_004197638.1 or WP_060601551.1

50. Acyl-[acyl-carrier-protein] synthetase  (n-C8:0), EC 6.2.1.
   Acyl carrier protein + ATP + Octanoate (n-C8:0) → AMP + Octanoyl-ACP (n-C8:0ACP) + Diphosphate  (cytosol)
   Genes: WP_004197638.1 or WP_060601551.1

51. Enoyl-[acyl-carrier-protein] reductase (NADPH) (n-C16:1), EC 1.3.1.10
   H+ + NADPH + Trans-3-cis-9-palmitoleoyl-[acyl-carrier protein] → Cis-hexadec-9-enoyl-[acyl-carrier protein] (n-C16:1) + NADP+  (cytosol)
   Genes: WP_035990752.1 or WP_054932651.1

52. Enoyl-[acyl-carrier-protein] reductase (NADPH) (n-C16:0), EC 1.3.1.10
   H+ + NADPH + Trans-Hexadec-2-enoyl-[acyl-carrier protein] → NADP+ + Palmitoyl-ACP (n-C16:0ACP)  (cytosol)
   Genes: WP_035990752.1 or WP_054932651.1

53. Enoyl-[acyl-carrier-protein] reductase (NADPH) (n-C14:0), EC 2.3.1.86
   H+ + NADPH + Trans-Tetradec-2-enoyl-[acyl-carrier protein] → Myristoyl-ACP (n-C14:0ACP) + NADP+  (cytosol)
   Genes: WP_035990752.1 or WP_054932651.1

54. Enoyl-[acyl-carrier-protein] reductase (NADPH) (n-C12:0), EC 2.3.1.86
   H+ + NADPH + Trans-Dodec-2-enoyl-[acyl-carrier protein] → Dodecanoyl-ACP (n-C12:0ACP) + NADP+  (cytosol)
   Genes: WP_035990752.1 or WP_054932651.1

55. Enoyl-[acyl-carrier-protein] reductase (NADPH) (n-C10:0), EC 2.3.1.86
   H+ + NADPH + Trans-Dec-2-enoyl-[acyl-carrier protein] → Decanoyl-ACP (n-C10:0ACP) + NADP+  (cytosol)
   Genes: WP_035990752.1 or WP_054932651.1

56. Trans-2-decenoyl-ACP isomerase
   Trans-Dec-2-enoyl-[acyl-carrier protein] ⇌ Cis-dec-3-enoyl-[acyl-carrier protein] (n-C10:1)  (cytosol)

57. 3-oxoacyl-[acyl-carrier-protein] synthase (n-C12:1), EC 2.3.1.41
   Cis-dec-3-enoyl-[acyl-carrier protein] (n-C10:1) + H+ + Malonyl-[acyl-carrier protein] → 3-oxo-cis-dodec-5-enoyl-[acyl-carrier protein] + Acyl carrier protein + CO2  (cytosol)
   Genes: WP_035990176.1 or WP_054934034.1 or WP_060601870.1

58. 3-oxoacyl-[acyl-carrier-protein] reductase (n-C12:1), EC 1.1.1.100
   3-oxo-cis-dodec-5-enoyl-[acyl-carrier protein] + H+ + NADPH → (R)-3-hydroxy-cis-dodec-5-enoyl-[acyl-carrier protein] + NADP+  (cytosol)
   Genes: WP_035986252.1 or WP_054934184.1 or WP_054934713.1 or WP_060609065.1 or WP_060610591.1

59. 3-hydroxyacyl-[acyl-carrier-protein] dehydratase (n-C12:1), EC 4.2.1.61
   (R)-3-hydroxy-cis-dodec-5-enoyl-[acyl-carrier protein] → H2O + Trans-3-cis-5-dodecenoyl-[acyl-carrier protein]  (cytosol)
   Genes: WP_035990836.1

60. Enoyl-[acyl-carrier-protein] reductase (NADH) (n-C12:1), EC 1.3.1.9
   H+ + NADH + Trans-3-cis-5-dodecenoyl-[acyl-carrier protein] → Cis-dodec-5-enoyl-[acyl-carrier protein] (n-C12:1) + NAD+  (cytosol)
   Genes: WP_035990752.1 or WP_054931468.1 or WP_054932651.1

61. 3-oxoacyl-[acyl-carrier-protein] synthase (n-C14:1), EC 2.3.1.41
   Cis-dodec-5-enoyl-[acyl-carrier protein] (n-C12:1) + H+ + Malonyl-[acyl-carrier protein] → 3-oxo-cis-myristol-7-eoyl-[acyl-carrier protein] + Acyl carrier protein + CO2  (cytosol)
   Genes: WP_035990176.1 or WP_054934034.1 or WP_060601870.1

62. 3-oxoacyl-[acyl-carrier-protein] reductase (n-C14:1), EC 1.1.1.100
   3-oxo-cis-myristol-7-eoyl-[acyl-carrier protein] + H+ + NADPH → (R)-3-hydroxy-cis-myristol-7-eoyl-[acyl-carrier protein] + NADP+  (cytosol)
   Genes: WP_035986252.1 or WP_054934184.1 or WP_054934713.1 or WP_060609065.1 or WP_060610591.1

63. 3-hydroxyacyl-[acyl-carrier-protein] dehydratase (n-C14:1), EC 4.2.1.61
   (R)-3-hydroxy-cis-myristol-7-eoyl-[acyl-carrier protein] → H2O + Trans-3-cis-7-myristoleoyl-[acyl-carrier protein]  (cytosol)
   Genes: WP_035990836.1

64. Enoyl-[acyl-carrier-protein] reductase (NADH) (n-C14:1), EC 1.3.1.9
   H+ + NADH + Trans-3-cis-7-myristoleoyl-[acyl-carrier protein] → NAD+ + Cis-tetradec-7-enoyl-[acyl-carrier protein] (n-C14:1)  (cytosol)
   Genes: WP_035990752.1 or WP_054931468.1 or WP_054932651.1

65. Enoyl-[acyl-carrier-protein] reductase (NADPH) (n-C14:1), EC 1.3.1.10
   H+ + NADPH + Trans-3-cis-7-myristoleoyl-[acyl-carrier protein] → NADP+ + Cis-tetradec-7-enoyl-[acyl-carrier protein] (n-C14:1)  (cytosol)
   Genes: WP_035990752.1 or WP_054932651.1

66. Enoyl-[acyl-carrier-protein] reductase (NADPH) (n-C12:1), EC 1.3.1.10
   H+ + NADPH + Trans-3-cis-5-dodecenoyl-[acyl-carrier protein] → Cis-dodec-5-enoyl-[acyl-carrier protein] (n-C12:1) + NADP+  (cytosol)
   Genes: WP_035990752.1 or WP_054932651.1

67. Enoyl-[acyl-carrier-protein] reductase (NADPH) (n-C8:0), EC 2.3.1.86
   H+ + NADPH + Trans-Oct-2-enoyl-[acyl-carrier protein] → NADP+ + Octanoyl-ACP (n-C8:0ACP)  (cytosol)
   Genes: WP_035990752.1 or WP_054932651.1

68. Enoyl-[acyl-carrier-protein] reductase (NADPH) (n-C6:0), EC 2.3.1.86
   H+ + NADPH + Trans-Hex-2-enoyl-[acyl-carrier protein] → Hexanoyl-ACP (n-C6:0ACP) + NADP+  (cytosol)
   Genes: WP_035990752.1 or WP_054932651.1

69. Enoyl-[acyl-carrier-protein] reductase (NADPH) (n-C4:0), EC 2.3.1.86
   But-2-enoyl-[acyl-carrier protein] + H+ + NADPH → Butyryl-ACP (n-C4:0ACP) + NADP+  (cytosol)
   Genes: WP_035990752.1 or WP_054932651.1

70. D-alanine-D-alanine ligase (reversible), EC 6.3.2.4
   2 D-Alanine + ATP ⇌ ADP + D-Alanyl-D-alanine + H+ + Phosphate  (cytosol)
   Genes: WP_054929046.1

71. UDP-N-acetylmuramoyl-L-alanyl-D-glutamyl-meso-2,6-diaminopimeloyl-D-alanyl-D-alanine synthetase, EC 6.3.2.10
   D-Alanyl-D-alanine + ATP + UDP-N-acetylmuramoyl-L-alanyl-D-gamma-glutamyl-meso-2,6-diaminopimelate → ADP + H+ + Phosphate + UDP-N-acetylmuramoyl-L-alanyl-D-glutamyl-meso-2,6-diaminopimeloyl-D-alanyl-D-alanine  (cytosol)
   Genes: WP_060599650.1

72. Phospho-N-acetylmuramoyl-pentapeptide-transferase (meso-2,6-diaminopimelate), EC 2.7.8.13
   Undecaprenyl phosphate + UDP-N-acetylmuramoyl-L-alanyl-D-glutamyl-meso-2,6-diaminopimeloyl-D-alanyl-D-alanine → Undecaprenyl-diphospho-N-acetylmuramoyl-L-alanyl-D-glutamyl-meso-2,6-diaminopimeloyl-D-alanyl-D-alanine + UMP  (cytosol)
   Genes: WP_007747064.1

73. UDP-N-acetylglucosamine-N-acetylmuramyl-(pentapeptide)pyrophosphoryl-undecaprenol N-acetylglucosamine transferase, EC 2.4.1.227
   UDP-N-acetyl-D-glucosamine + Undecaprenyl-diphospho-N-acetylmuramoyl-L-alanyl-D-glutamyl-meso-2,6-diaminopimeloyl-D-alanyl-D-alanine → H+ + Undecaprenyl-diphospho-N-acetylmuramoyl-(N-acetylglucosamine)-L-ala-D-glu-meso-2,6-diaminopimeloyl-D-ala-D-ala + UDP  (cytosol)
   Genes: WP_054929048.1

74. Ethanolamine ammonia-lyase, EC 4.3.1.7
   Ethanolamine → Acetaldehyde + Ammonium  (cytosol)
   Genes: WP_054929378.1 or WP_060599463.1 or (WP_054929378.1 and WP_060599463.1)

75. Fatty-acid-CoA ligase (decanoate transport via vectoral Co-A coupling)
   ATP [cytosol] + CoA [cytosol] + Decanoate (n-C10:0) [periplasm] + H+ [periplasm] → AMP [cytosol] + Decanoyl-CoA (n-C10:0CoA) [cytosol] + H+ [cytosol] + Diphosphate [cytosol]
   Genes: WP_060599495.1 or WP_060600258.1 or WP_060600828.1 or WP_060608409.1 or WP_208459750.1

76. Fatty-acid-CoA ligase (dodecanoate transport via vectoral Co-A coupling)
   ATP [cytosol] + CoA [cytosol] + Dodecanoate (n-C12:0) [periplasm] + H+ [periplasm] → AMP [cytosol] + Dodecanoyl-CoA (n-C12:0CoA) [cytosol] + H+ [cytosol] + Diphosphate [cytosol]
   Genes: WP_060599495.1 or WP_060600258.1 or WP_060600828.1 or WP_060608409.1 or WP_208459750.1

77. Fatty-acid-CoA ligase (tetradecanoate transport via vectoral Co-A coupling)
   ATP [cytosol] + CoA [cytosol] + H+ [periplasm] + Tetradecanoate (n-C14:0) [periplasm] → AMP [cytosol] + H+ [cytosol] + Diphosphate [cytosol] + Tetradecanoyl-CoA (n-C14:0CoA) [cytosol]
   Genes: WP_060599495.1 or WP_060600258.1 or WP_060600828.1 or WP_060608409.1 or WP_208459750.1

78. Fatty-acid-CoA thioesterase (tetradecanoate), EC 3.1.2.2
   H2O + Tetradecanoyl-CoA (n-C14:0CoA) → CoA + H+ + Tetradecanoate (n-C14:0)  (cytosol)
   Genes: WP_035990128.1

79. Fatty-acid-CoA ligase (tetradecenoate transport via vectoral Co-A coupling)
   ATP [cytosol] + CoA [cytosol] + H+ [periplasm] + Tetradecenoate (n-C14:1) [periplasm] → AMP [cytosol] + H+ [cytosol] + Diphosphate [cytosol] + Tetradecenoyl-CoA (n-C14:1CoA) [cytosol]
   Genes: WP_060599495.1 or WP_060600828.1 or WP_208459750.1

80. Fatty-acid-CoA ligase (hexadecanoate transport via vectoral Co-A coupling)
   ATP [cytosol] + CoA [cytosol] + H+ [periplasm] + Hexadecanoate (n-C16:0) [periplasm] → AMP [cytosol] + H+ [cytosol] + Palmitoyl-CoA (n-C16:0CoA) [cytosol] + Diphosphate [cytosol]
   Genes: WP_060599495.1 or WP_060600258.1 or WP_060600828.1 or WP_060608409.1 or WP_208459750.1

81. Fatty-acid-CoA thioesterase (hexadecanoate), EC 3.1.2.22
   H2O + Palmitoyl-CoA (n-C16:0CoA) → CoA + H+ + Hexadecanoate (n-C16:0)  (cytosol)
   Genes: WP_035990128.1

82. Fatty-acid-CoA ligase (hexadecenoate transport via vectoral Co-A coupling)
   ATP [cytosol] + CoA [cytosol] + H+ [periplasm] + Hexadecenoate (n-C16:1) [periplasm] → AMP [cytosol] + H+ [cytosol] + Hexadecenoyl-CoA (n-C16:1CoA) [cytosol] + Diphosphate [cytosol]
   Genes: WP_060599495.1 or WP_060600828.1 or WP_208459750.1

83. Fatty-acid-CoA thioesterase (hexadecenoate)
   H2O + Hexadecenoyl-CoA (n-C16:1CoA) → CoA + H+ + Hexadecenoate (n-C16:1)  (cytosol)
   Genes: WP_035990128.1

84. Fatty-acid-CoA ligase (octadecanoate transport via vectoral Co-A coupling)
   ATP [cytosol] + CoA [cytosol] + H+ [periplasm] + Octadecanoate (n-C18:0) [periplasm] → AMP [cytosol] + H+ [cytosol] + Diphosphate [cytosol] + Stearoyl-CoA (n-C18:0CoA) [cytosol]
   Genes: WP_060599495.1 or WP_060600828.1 or WP_208459750.1

85. Fatty-acid-CoA ligase (octadecenoate transport via vectoral Co-A coupling)
   ATP [cytosol] + CoA [cytosol] + H+ [periplasm] + Octadecenoate (n-C18:1) [periplasm] → AMP [cytosol] + H+ [cytosol] + Octadecenoyl-CoA (n-C18:1CoA) [cytosol] + Diphosphate [cytosol]
   Genes: WP_060599495.1 or WP_060600828.1 or WP_208459750.1

86. Fatty-acid-CoA ligase (hexanoate transport via vectoral Co-A coupling)
   ATP [cytosol] + CoA [cytosol] + H+ [periplasm] + Hexanoate (n-C6:0) [periplasm] → AMP [cytosol] + H+ [cytosol] + Hexanoyl-CoA (n-C6:0CoA) [cytosol] + Diphosphate [cytosol]
   Genes: WP_060599495.1 or WP_060600258.1 or WP_060600828.1 or WP_060608409.1 or WP_208459750.1

87. Fatty-acid-CoA ligase (octanoate transport via vectoral Co-A coupling)
   ATP [cytosol] + CoA [cytosol] + H+ [periplasm] + Octanoate (n-C8:0) [periplasm] → AMP [cytosol] + H+ [cytosol] + Octanoyl-CoA (n-C8:0CoA) [cytosol] + Diphosphate [cytosol]
   Genes: WP_060599495.1 or WP_060600258.1 or WP_060600828.1 or WP_060608409.1 or WP_208459750.1

88. Glucosamine-1-phosphate N-acetyltransferase, EC 2.3.1.157
   Acetyl-CoA + D-Glucosamine 1-phosphate → N-Acetyl-D-glucosamine 1-phosphate + CoA + H+  (cytosol)
   Genes: WP_060599569.1

89. UDP-N-acetylglucosamine diphosphorylase, EC 2.7.7.23
   N-Acetyl-D-glucosamine 1-phosphate + H+ + UTP → Diphosphate + UDP-N-acetyl-D-glucosamine  (cytosol)
   Genes: WP_060599569.1

90. UDP-N-acetylglucosamine 1-carboxyvinyltransferase, EC 2.5.1.7
   Phosphoenolpyruvate + UDP-N-acetyl-D-glucosamine → Phosphate + UDP-N-acetyl-3-O-(1-carboxyvinyl)-D-glucosamine  (cytosol)
   Genes: WP_060599613.1

91. UDP-N-acetylenolpyruvoylglucosamine reductase, EC 1.3.1.98
   H+ + NADPH + UDP-N-acetyl-3-O-(1-carboxyvinyl)-D-glucosamine → NADP+ + UDP-N-acetylmuramate  (cytosol)
   Genes: WP_054929851.1

92. UDP-N-acetylmuramoyl-L-alanine synthetase, EC 6.3.2.8
   L-Alanine + ATP + UDP-N-acetylmuramate → ADP + H+ + Phosphate + UDP-N-acetylmuramoyl-L-alanine  (cytosol)
   Genes: WP_060599652.1

93. UDP-N-acetylmuramoyl-L-alanyl-D-glutamate synthetase, EC 6.3.2.9
   ATP + D-Glutamate + UDP-N-acetylmuramoyl-L-alanine → ADP + H+ + Phosphate + UDP-N-acetylmuramoyl-L-alanyl-D-glutamate  (cytosol)
   Genes: WP_060599651.1

94. UDP-N-acetylmuramoyl-L-alanyl-D-glutamyl-meso-2,6-diaminopimelate synthetase, EC 6.3.2.13
   Meso-2,6-Diaminoheptanedioate + ATP + UDP-N-acetylmuramoyl-L-alanyl-D-glutamate → ADP + H+ + Phosphate + UDP-N-acetylmuramoyl-L-alanyl-D-gamma-glutamyl-meso-2,6-diaminopimelate  (cytosol)
   Genes: WP_060599649.1

95. Alpha-D-glucose cytidylyltransferase, EC 2.7.7.33
   CTP + D-Glucose 1-phosphate + H+ ⇌ Diphosphate + CDP-glucose  (cytosol)

96. CDP glucose 4 6 dehydratase, EC 4.2.1.45
   CDP-glucose → H2O + CDP-4-dehydro-6-deoxy-D-glucose  (cytosol)

97. CDP 4 dehydro 6 deoxyglucose reductase
   H+ + NADH + CDP-4-dehydro-6-deoxy-D-glucose → H2O + NAD+ + CDP-4-dehydro-3-6-dideoxy-D-glucose  (cytosol)

98. CDP abequose synthase
   H+ + NADH + CDP-4-dehydro-3-6-dideoxy-D-glucose → NAD+ + CDP-abequose  (cytosol)

99. Glucose-1-phosphate thymidylyltransferase, EC 2.7.7.24
   DTTP + D-Glucose 1-phosphate + H+ → DTDPglucose + Diphosphate  (cytosol)
   Genes: WP_054932783.1 or WP_060599835.1

100. DTDPglucose 4,6-dehydratase, EC 4.2.1.46
   DTDPglucose → DTDP-4-dehydro-6-deoxy-D-glucose + H2O  (cytosol)
   Genes: WP_060599817.1 or WP_060599827.1 or WP_060602515.1 or WP_060603912.1 or WP_060604151.1

101. DTDP-4-dehydrorhamnose 3,5-epimerase, EC 5.1.3.13
   DTDP-4-dehydro-6-deoxy-D-glucose → DTDP-4-dehydro-6-deoxy-L-mannose  (cytosol)
   Genes: WP_060599821.1 or WP_082670402.1

102. DTDP-4-dehydrorhamnose reductase, EC 1.1.1.133
   DTDP-4-dehydro-6-deoxy-L-mannose + H+ + NADPH → DTDP-L-rhamnose + NADP+  (cytosol)
   Genes: WP_054932821.1 or WP_060599823.1 or WP_060602567.1

103. UTP-glucose-1-phosphate uridylyltransferase (irreversible), EC 2.7.7.9
   D-Glucose 1-phosphate + H+ + UTP → Diphosphate + UDPglucose  (cytosol)
   Genes: WP_035990323.1 or WP_051454163.1 or WP_060603929.1

104. UDPglucose 6-dehydrogenase, EC 1.1.1.22
   H2O + 2 NAD+ + UDPglucose → 3 H+ + 2 NADH + UDP-D-glucuronate  (cytosol)
   Genes: WP_060601813.1

105. Glutamine-fructose-6-phosphate transaminase, EC 2.6.1.16
   D-Fructose 6-phosphate + L-Glutamine → D-Glucosamine 6-phosphate + L-Glutamate  (cytosol)
   Genes: WP_060599314.1 or WP_060599570.1

106. Phosphoglucosamine mutase, EC 5.4.2.10
   D-Glucosamine 1-phosphate ⇌ D-Glucosamine 6-phosphate  (cytosol)
   Genes: WP_054934177.1

107. Glutamate racemase, EC 5.1.1.3
   D-Glutamate ⇌ L-Glutamate  (cytosol)
   Genes: WP_060600241.1 or WP_060604126.1

108. Myo-inositol 1-phosphatase, EC 3.1.3.25
   H2O + 1D-myo-Inositol 1-phosphate → Myo-Inositol + Phosphate  (cytosol)
   Genes: WP_054934426.1

109. O-antigen Acetyl-Transferase
   Acetyl-CoA + Undecaprenyl diphosphate galactose-rhamnose-mannose-abequose → CoA + Undecaprenyl diphosphate galactose-rhamnose-mannose-abequose-acetyl  (cytosol)

110. Phospholipase A (phosphatidylglycerol)
   H2O + 0.02 Phosphatidylglycerol (Ecoli) → H+ + 0.36 Hexadecanoate (n-C16:0) + 0.07 Hexadecenoate (n-C16:1) + 0.5 Octadecenoate (n-C18:1) + 0.02 Tetradecanoate (n-C14:0) + 0.05 Tetradecenoate (n-C14:1) + 0.02 Acyl-glycerophosphoglycerol (E.coli)  (cytosol)

111. Lysophospholipase L (acyl-glycerophosphoglycerol)
   H2O + 0.02 Acyl-glycerophosphoglycerol (E.coli) → Glycerophosphoglycerol + H+ + 0.36 Hexadecanoate (n-C16:0) + 0.07 Hexadecenoate (n-C16:1) + 0.5 Octadecenoate (n-C18:1) + 0.02 Tetradecanoate (n-C14:0) + 0.05 Tetradecenoate (n-C14:1)  (cytosol)

112. Undecaprenyl-diphosphatase
   H2O + Undecaprenyl diphosphate → H+ + Phosphate + Undecaprenyl phosphate  (cytosol)
   Genes: WP_054933956.1 or WP_060601631.1 or WP_060609679.1

113. Undecaprenyl-diphosphatase (periplasm)
   H2O + Undecaprenyl diphosphate → H+ + Phosphate + Undecaprenyl phosphate  (extracellular space)
   Genes: WP_060601631.1

114. Diacylglycerol kinase
   ATP + 0.02 1,2-Diacylglycerol (E.coli) → ADP + H+ + 0.02 Phosphatidate (E.coli)  (cytosol)
   Genes: WP_082670330.1

115. Phosphatidate phosphatase
   H2O + 0.02 Phosphatidate (E.coli) → Phosphate + 0.02 1,2-Diacylglycerol (E.coli)  (cytosol)

116. GDP-mannose mannosyl hydrolase
   GDP-D-mannose + H2O → GDP + H+ + D-Mannose  (cytosol)
   Genes: WP_036002891.1

117. GDP-mannose phyrophosphatase, EC 3.6.1.21
   GDP-D-mannose + H2O → GMP + 2 H+ + D-Mannose 1-phosphate  (cytosol)
   Genes: WP_060603125.1

118. Mannose-1-phosphate guanylyltransferase (GDP), EC 2.7.7.22
   GDP + H+ + D-Mannose 1-phosphate → GDP-D-mannose + Phosphate  (cytosol)
   Genes: WP_054928877.1 or WP_060600888.1 or WP_060602813.1

Genes: WP_035990836.1, WP_035986252.1, WP_054934184.1, WP_054934713.1, WP_060609065.1, WP_060610591.1, WP_035990176.1, WP_054934034.1, WP_060601870.1, WP_004197638.1, WP_060601551.1, WP_054929046.1, WP_082670330.1, WP_035990752.1, WP_054931468.1, WP_054932651.1, WP_054929378.1, WP_060599463.1, WP_035990128.1, WP_060599495.1, WP_060600258.1, WP_060600828.1, WP_060608409.1, WP_208459750.1, WP_060599569.1, WP_054932783.1, WP_060599835.1, WP_035990323.1, WP_051454163.1, WP_060603929.1, WP_036002891.1, WP_060603125.1, WP_060599314.1, WP_060599570.1, WP_060600241.1, WP_060604126.1, WP_054928877.1, WP_060600888.1, WP_060602813.1, WP_054934426.1, WP_007747064.1, WP_054934177.1, WP_060599821.1, WP_082670402.1, WP_054932821.1, WP_060599823.1, WP_060602567.1, WP_060599817.1, WP_060599827.1, WP_060602515.1, WP_060603912.1, WP_060604151.1, WP_060599649.1, WP_060599613.1, WP_054929048.1, WP_060599651.1, WP_060599652.1, WP_054929851.1, WP_054933956.1, WP_060601631.1, WP_060609679.1, WP_060601813.1, WP_060599650.1